Propanoate metabolism in Pseudomonas putida KT2440
Subsystem of m9-EX_glc_e:7.44-controlContext_Model (extrevaro/e-merlin), a genome-scale metabolic model of Pseudomonas putida KT2440. It holds 3 reactions and 3 genes.
The model file names no subsystems; reactions are grouped by the subsystem or pathway that their identifiers have in BiGG, VMH, KEGG or MetaCyc, so a group may be only a fragment of its pathway.

1. Acetyl-CoA synthase (propionate), EC 6.2.1.17
   ATP C10H12N5O13P3 + CoA + Propionate (n-C3:0) → AMP C10H12N5O7P + Propanoyl-CoA + Diphosphate  (cytosol)
   Genes: PP_2351

2. (S)-Methylmalonate semialdehyde:NAD+ oxidoreductase (CoA-propanoylating), EC 1.2.1.27
   CoA + (S)-Methylmalonate semialdehyde + NAD+ → CO2 + NADH + Propanoyl-CoA  (cytosol)
   Genes: PP_4667

3. Acetoacetyl-CoA:acetate CoA-transferase, EC 6.2.1.16
   Acetoacetate + ATP C10H12N5O13P3 + CoA → Acetoacetyl-CoA + AMP C10H12N5O7P + Diphosphate  (cytosol)
   Genes: PP_3071

Genes: PP_2351, PP_4667, PP_3071